Cofactor and Prosthetic Group Biosynthesis in Mycoplasma columbinum ATCC 29257
Subsystem of EMBL GEMs Mycoplasma columbinum ATCC 29257, a genome-scale metabolic model of Mycoplasma columbinum ATCC 29257. It holds 30 reactions and 9 genes.
The model file names no subsystems; reactions are grouped by the subsystem or pathway that their identifiers have in BiGG, VMH, KEGG or MetaCyc, so a group may be only a fragment of its pathway.

- ATP + Dihydropteroate + L-Glutamate -> ADP + 7,8-Dihydrofolate + H+ + Phosphate in the cytosol. Dihydrofolate synthase (EC 6.3.2.17), no gene assigned.
- 7,8-Dihydrofolate + H+ + Nicotinamide adenine dinucleotide phosphate - reduced <-> Nicotinamide adenine dinucleotide phosphate + 5,6,7,8-Tetrahydrofolate in the cytosol. Dihydrofolate reductase (EC 1.5.1.3), no gene assigned.
- Dimethylallyl diphosphate + Isopentenyl diphosphate -> Geranyl diphosphate + Diphosphate in the cytosol. Dimethylallyltranstransferase (EC 2.5.1.1), no gene assigned.
- Geranyl diphosphate + Isopentenyl diphosphate -> Farnesyl diphosphate + Diphosphate in the cytosol. Geranyltranstransferase (EC 2.5.1.10), no gene assigned.
- Farnesyl diphosphate + 5 Isopentenyl diphosphate -> All-trans-Octaprenyl diphosphate + 5 Diphosphate in the cytosol. Octaprenyl pyrophosphate synthase (EC 2.5.1.90), no gene assigned.
- 1,4-Dihydroxy-2-naphthoate + All-trans-Octaprenyl diphosphate -> 2-Demethylmenaquinone 8 + CO2 + H+ + Diphosphate in the cytosol. 1,4-dihydroxy-2-naphthoate octaprenyltransferase, no gene assigned.
- 2-Demethylmenaquinone 8 + S-Adenosyl-L-methionine -> S-Adenosyl-L-homocysteine + H+ + Menaquinone 8 in the cytosol. S-adenosylmethione:2-demethylmenaquinone methyltransferase, no gene assigned.
- GTP + H2O -> 2-Amino-4-hydroxy-6-(erythro-1,2,3-trihydroxypropyl)dihydropteridine triphosphate + Formate + H+ in the cytosol. GTP cyclohydrolase I (EC 3.5.4.16), no gene assigned.
- H2O + Nicotinamide adenine dinucleotide -> AMP + 2 H+ + NMN in the cytosol. NAD diphosphatase (EC 3.6.1.9), encoded by WP_029891740.1.
- ATP + H+ + NMN -> Nicotinamide adenine dinucleotide + Diphosphate in the cytosol. Nicotinamide-nucleotide adenylyltransferase (EC 2.7.7.18), encoded by WP_029892076.1.
- H2O + NMN -> Ammonium + Nicotinate D-ribonucleotide in the cytosol. Nicotinamide-nucleotide amidase (EC 3.5.1.42), no gene assigned.
- ATP + Deamino-NAD+ + Ammonium -> AMP + H+ + Nicotinamide adenine dinucleotide + Diphosphate in the cytosol. NAD synthase (nh3) (EC 6.3.1.5), encoded by WP_029891860.1.
- O-Succinylbenzoyl-CoA -> Coenzyme A + 1,4-Dihydroxy-2-naphthoate in the cytosol. Naphthoate synthase (EC 4.1.3.36), no gene assigned.
- ATP + H+ + Pantetheine 4'-phosphate -> Dephospho-CoA + Diphosphate in the cytosol. Pantetheine-phosphate adenylyltransferase (EC 2.7.7.3), encoded by WP_006608789.1.
- ATP + Dephospho-CoA -> ADP + Coenzyme A + H+ in the cytosol. Dephospho-CoA kinase (EC 2.7.1.24), encoded by WP_029891912.1.
- ATP + Riboflavin -> ADP + FMN + H+ in the cytosol. Riboflavin kinase (EC 2.7.1.26), encoded by WP_029891871.1.
- ATP + FMN + H+ -> Flavin adenine dinucleotide oxidized + Diphosphate in the cytosol. FMN adenylyltransferase (EC 2.7.7.2), encoded by WP_029891871.1.
- ATP + Thiamin -> ADP + H+ + Thiamin monophosphate in the cytosol. Thiamine kinase (EC 2.7.1.89), no gene assigned.
- ATP + Thiamin monophosphate -> ADP + Thiamine diphosphate in the cytosol. Thiamine-phosphate kinase (EC 2.7.4.16), no gene assigned.
- H2O + Thiamine diphosphate -> H+ + Phosphate + Thiamin monophosphate in the cytosol. Thiamin pyrophosphatase (EC 3.6.1.15), no gene assigned.
- D-Alanine + Pyridoxal 5'-phosphate -> Pyridoxamine 5'-phosphate + Pyruvate in the cytosol. D-alanine transaminase, encoded by WP_029891986.1.
- H2O + O2 + Pyridoxamine 5'-phosphate -> Hydrogen peroxide + Ammonium + Pyridoxal 5'-phosphate in the cytosol. Pyridoxamine 5'-phosphate oxidase (EC 1.4.3.5), no gene assigned.
- L-Alanine + Pyridoxal 5'-phosphate -> Pyridoxamine 5'-phosphate + Pyruvate in the cytosol. Alanine transaminase, encoded by WP_029891986.1.
- Glyceraldehyde 3-phosphate + H+ + Pyruvate -> CO2 + 1-deoxy-D-xylulose 5-phosphate in the cytosol. 1-deoxy-D-xylulose 5-phosphate synthase (EC 2.2.1.7), no gene assigned.
- 1-deoxy-D-xylulose 5-phosphate + H+ + Nicotinamide adenine dinucleotide phosphate - reduced -> 2-C-methyl-D-erythritol 4-phosphate + Nicotinamide adenine dinucleotide phosphate in the cytosol. 1-deoxy-D-xylulose reductoisomerase (EC 1.1.1.267), no gene assigned.
- 2-C-methyl-D-erythritol 4-phosphate + CTP + H+ -> 4-(cytidine 5'-diphospho)-2-C-methyl-D-erythritol + Diphosphate in the cytosol. 2-C-methyl-D-erythritol 4-phosphate cytidylyltransferase (EC 2.7.7.60), no gene assigned.
- 4-(cytidine 5'-diphospho)-2-C-methyl-D-erythritol + ATP -> 2-phospho-4-(cytidine 5'-diphospho)-2-C-methyl-D-erythritol + ADP + H+ in the cytosol. 4-(cytidine 5'-diphospho)-2-C-methyl-D-erythritol kinase (EC 2.7.1.148), no gene assigned.
- 2-phospho-4-(cytidine 5'-diphospho)-2-C-methyl-D-erythritol -> 2-C-methyl-D-erythritol 2,4-cyclodiphosphate + CMP in the cytosol. 2-C-methyl-D-erythritol 2,4-cyclodiphosphate synthase (EC 4.6.1.12), no gene assigned.
- H2O + Pyridoxal 5'-phosphate -> Phosphate + Pyridoxal in the cytosol. Pyridoxal 5-phosphate phosphatase (EC 3.1.3.74), encoded by WP_029891867.1 or WP_029892151.1.
- ATP + Pyridoxal -> ADP + H+ + Pyridoxal 5'-phosphate in the cytosol. Pyridoxal kinase (EC 2.7.1.35), no gene assigned.

Genes: WP_029891986.1, WP_029891912.1, WP_029891871.1, WP_029891740.1, WP_029891860.1, WP_029892076.1, WP_006608789.1, WP_029891867.1, WP_029892151.1